One subsystem of 626940.0 (lanl/friendlyNets), a genome-scale metabolic model of Phascolarctobacterium succinatutens: 4 reactions and 1 gene.
The model file names no subsystems; reactions are grouped by the subsystem or pathway that their identifiers have in BiGG, VMH, KEGG or MetaCyc, so a group may be only a fragment of its pathway.

1. GTP 7,8-8,9-dihydrolase, EC 3.5.4.16
   H2O + GTP → Formate + H+ + 7,8-Dihydroneopterin 3'-triphosphate  (cytosol)
   Genes: UQT41356.1

2. 1,4-dihydroxy-2-naphthoate octaprenyltransferase, EC 2.5.1.74
   1-4-Dihydroxy-2-naphthoate + Farnesylfarnesylgeraniol → CO2 + PPi + 2-Demethylmenaquinol 8  (cytosol)

3. S-adenosylmethione:2-demthylmenaquinole methyltransferase (menaquinone 8), EC 2.1.1.163
   S-Adenosyl-L-methionine + 2-Demethylmenaquinol 8 → S-Adenosyl-homocysteine + H+ + Menaquinol 8  (cytosol)

4. 5-demethylubiquinone-8 methyltransferase, EC 2.1.1.64
   S-Adenosyl-L-methionine + 2-Octaprenyl-3-methyl-5-hydroxy-6-methoxy-1,4-benzoquinone → S-Adenosyl-homocysteine + H+ + Ubiquinol-8  (cytosol)

Subsystem: superpathway of chorismate metabolism